Cyanoamino acid metabolism - Yersinia pestis El Dorado
KEGG pathway ypl00460
Organism: Yersinia pestis El Dorado (Prokaryotes > Bacteria > Enterobacteria > Yersinia)
Genes are placed on KEGG's reference pathway by orthology. The organism may not use every step.
Class: Metabolism > Metabolism of other amino acids

Reactions
L-Aspartate => L-Asparagine. ATP + L-Aspartate + Ammonia <=> AMP + Diphosphate + L-Asparagine (R00483, EC 6.3.1.1). Catalysed by aspartate--ammonia ligase: asnA (CH46_915).
L-Asparagine => L-Aspartate. L-Asparagine + H2O <=> L-Aspartate + Ammonia (R00485, EC 3.5.1.1). Catalysed by L-asparaginase: ansA (CH46_2952), ansB (CH46_3742).
3-Cyano-L-alanine => gamma-Glutamyl-beta-cyanoalanine. 3-Cyano-L-alanine + L-Glutamate <=> gamma-Glutamyl-beta-cyanoalanine + H2O (R03970, EC 2.3.2.2). Catalysed by gamma-glutamyltranspeptidase / glutathione hydrolase: ggt (CH46_1905), CH46_1906.
3-Aminopropiononitrile => gamma-Glutamyl-beta-aminopropiononitrile. 3-Aminopropiononitrile + L-Glutamate <=> gamma-Glutamyl-beta-aminopropiononitrile + H2O (R03971, EC 2.3.2.2). Catalysed by gamma-glutamyltranspeptidase / glutathione hydrolase: ggt, CH46_1906.
Dhurrin => (S)-4-Hydroxymandelonitrile. Dhurrin + H2O <=> (S)-4-Hydroxymandelonitrile + beta-D-Glucose (R10035, EC 3.2.1.21). Catalysed by beta-glucosidase: bglB (CH46_2301), CH46_302.
Glycine <=> L-Serine. 5,10-Methylenetetrahydrofolate + Glycine + H2O <=> Tetrahydrofolate + L-Serine (R00945, EC 2.1.2.1). Catalysed by glycine hydroxymethyltransferase: CH46_2196.
Prunasin => Mandelonitrile. Prunasin + H2O <=> Mandelonitrile + D-Glucose (R02558, EC 3.2.1.21). Catalysed by beta-glucosidase: bglB, CH46_302.
Amygdalin => Prunasin. Prunasin + D-Glucose <=> Amygdalin + H2O (R02985, EC 3.2.1.21). Catalysed by beta-glucosidase: bglB, CH46_302.
Lotaustralin => (2R)-2-Hydroxy-2-methylbutanenitrile. Lotaustralin + H2O <=> (2R)-2-Hydroxy-2-methylbutanenitrile + beta-D-Glucose (R10039, EC 3.2.1.21). Catalysed by beta-glucosidase: bglB, CH46_302.
Linamarin => Acetone cyanohydrin. Linamarin + H2O <=> Acetone cyanohydrin + beta-D-Glucose (R10040, EC 3.2.1.21). Catalysed by beta-glucosidase: bglB, CH46_302.
